Cardiolipin Biosynthesis CL(a-13:0/i-17:0/i-16:0/a-25:0)[rac] (SMP0520552)

Organism: Mus musculus
Category: Metabolite Pathway / Metabolic

Description:
Cardiolipin (CL) is an important component of the inner mitochondrial membrane where it constitutes about 20% of the total lipid composition. It is essential for the optimal function of numerous enzymes that are involved in mitochondrial energy metabolism (Wikipedia). Cardiolipin biosynthesis occurs mainly in the mitochondria, but there also exists an alternative synthesis route for CDP-diacylglycerol that takes place in the endoplasmic reticulum. This second route may supplement this pathway. All membrane-localized enzymes are coloured dark green in the image. First, dihydroxyacetone phosphate (or glycerone phosphate) from glycolysis is used by the cytosolic enzyme glycerol-3-phosphate dehydrogenase [NAD(+)] to synthesize sn-glycerol 3-phosphate. Second, the mitochondrial outer membrane enzyme glycerol-3-phosphate acyltransferase esterifies an acyl-group to the sn-1 position of sn-glycerol 3-phosphate to form 1-acyl-sn-glycerol 3-phosphate (lysophosphatidic acid or LPA). Third, the enzyme 1-acyl-sn-glycerol-3-phosphate acyltransferase converts LPA into phosphatidic acid (PA or 1,2-diacyl-sn-glycerol 3-phosphate) by esterifying an acyl-group to the sn-2 position of the glycerol backbone. PA is then transferred to the inner mitochondrial membrane to continue cardiolipin synthesis. Fourth, magnesium-dependent phosphatidate cytidylyltransferase catalyzes the conversion of PA into CDP-diacylglycerol. Fifth, CDP-diacylglycerol--glycerol-3-phosphate 3-phosphatidyltransferase synthesizes phosphatidylglycerophosphate (PGP). Sixth, phosphatidylglycerophosphatase and protein-tyrosine phosphatase dephosphorylates PGP to form phosphatidylglycerol (PG). Last, cardiolipin synthase catalyzes the synthesis of cardiolipin by transferring a phosphatidyl group from a second CDP-diacylglycerol to PG. It requires a divalent metal cation cofactor.

Reactions among these elements:
1. Dihydroxyacetone phosphate + NADH => Glycerol 3-phosphate + NAD; enzyme: Glycerol-3-phosphate dehydrogenase [NAD(+)], cytoplasmic (Gpd1)
2. Anteisotridecanoyl-CoA + Glycerol 3-phosphate => Coenzyme A + LysoPA(a-13:0/0:0); enzyme: Glycerol-3-phosphate acyltransferase
3. LysoPA(a-13:0/0:0) + Isoheptadecanoyl-CoA => PA(a-13:0/i-17:0) + Coenzyme A; enzyme: 1-Acyl-sn-glycerol-3-phosphate acyltransferase epsilon
4. Cytidine triphosphate + PA(a-13:0/i-17:0) => Pyrophosphate + CDP-DG(a-13:0/i-17:0); enzyme: Phosphatidate cytidylyltransferase 2
5. CDP-DG(a-13:0/i-17:0) + Glycerol 3-phosphate => PGP(a-13:0/i-17:0) + Cytidine monophosphate; enzyme: CDP-diacylglycerol--glycerol-3-phosphate 3-phosphatidyltransferase, mitochondrial

Proteins:
Glycerol-3-phosphate dehydrogenase [NAD(+)], cytoplasmic (Gpd1, P13707); Glycerol-3-phosphate dehydrogenase [NAD(+)], cytoplasmic (Gpd1, Q5DTS5); 1-Acyl-sn-glycerol-3-phosphate acyltransferase epsilon (Agpat5, Q9D1E8); 1-acyl-sn-glycerol-3-phosphate acyltransferase epsilon (Agpat5, Q8CGN6); Phosphatidate cytidylyltransferase 2 (Cds2, Q99L43); Phosphatidate cytidylyltransferase 2 (Cds2, Q6NSU1); CDP-diacylglycerol--glycerol-3-phosphate 3-phosphatidyltransferase, mitochondrial (Pgs1, Q8BHF7); CDP-diacylglycerol--glycerol-3-phosphate 3-phosphatidyltransferase, mitochondrial (Pgs1, Q8R4R7); Phosphatidylglycerophosphatase and protein-tyrosine phosphatase 1 (Ptpmt1, Q66GT5); Phosphatidylglycerophosphatase and protein-tyrosine phosphatase 1 (Ptpmt1, Q9D622); Glycerol-3-phosphate acyltransferase; Cardiolipin synthase

Genes in the diagram:
Gpam, Crls1

Metabolites:
Anteisotridecanoyl-CoA; CDP-DG(a-13:0/i-17:0); CDP-DG(i-16:0/a-25:0); Coenzyme A; Cytidine monophosphate; Cytidine triphosphate; Dihydroxyacetone phosphate; Glycerol 3-phosphate; Hydrogen Ion; Isoheptadecanoyl-CoA; LysoPA(a-13:0/0:0); NAD; NADH; PA(a-13:0/i-17:0); PG(16:0/16:0); PGP(a-13:0/i-17:0); Phosphate; Pyrophosphate; Water

References:
PMID 3027100, PMID 3755721, PMID 3015943, PMID 1721057, PMID 16682971, PMID 16141072